A KEGG organism pathway
Organism: Lactococcus allomyrinae (Prokaryotes > Bacteria > Bacilli > Lactococcus) (part 4 of 5)
Derived from the reference map by orthology, which does not show that the pathway is active here.

## Further reactions
Decaprenol phosphate + UDP-N-acetyl-D-glucosamine <=> GlcNAc-pyrophosphoryldecaprenol. UDP-N-acetyl-D-glucosamine + Decaprenol phosphate <=> UMP + GlcNAc-pyrophosphoryldecaprenol (R12075, EC 2.7.8.35). Catalysed by UDP-GlcNAc:undecaprenyl-phosphate/decaprenyl-phosphate GlcNAc-1-phosphate transferase: D7I46_06805.
S-Adenosyl-L-methionine <=> S-Adenosyl-L-homocysteine. S-Adenosyl-L-methionine + DNA cytosine <=> S-Adenosyl-L-homocysteine + 5-Methylcytosine in DNA (R04858, EC 2.1.1.37). Catalysed by DNA (cytosine-5)-methyltransferase 1: D7I46_00970, D7I46_11500, D7I46_13115.
1D-myo-Inositol 3-phosphate <=> myo-Inositol. 1D-myo-Inositol 3-phosphate + H2O <=> myo-Inositol + Orthophosphate (R01187, EC 3.1.3.25). Catalysed by myo-inositol-1(or 4)-monophosphatase: D7I46_00080.
Dihydrolipoylprotein <=> Lipoylprotein. Dihydrolipoylprotein + NAD+ <=> Lipoylprotein + NADH + H+ (R03815, EC 1.8.1.4). Catalysed by dihydrolipoyl dehydrogenase: lpdA.
1-Acyl-sn-glycerol 3-phosphate <=> Phosphatidate. Phosphatidate + CoA <=> 1-Acyl-sn-glycerol 3-phosphate + Acyl-CoA (R02241, EC 2.3.1.51). Catalysed by 1-acyl-sn-glycerol-3-phosphate acyltransferase: D7I46_10650.
(S)-1-Pyrroline-5-carboxylate <=> L-Proline. L-Proline + NAD+ <=> (S)-1-Pyrroline-5-carboxylate + NADH + H+ (R01248, EC 1.5.1.2). Catalysed by pyrroline-5-carboxylate reductase: D7I46_07455.
Phosphatidate <=> CDP-diacylglycerol. CTP + Phosphatidate <=> Diphosphate + CDP-diacylglycerol (R01799, EC 2.7.7.41). Catalysed by phosphatidate cytidylyltransferase: D7I46_08945.
L-Arogenate <=> L-Phenylalanine. L-Arogenate <=> L-Phenylalanine + H2O + CO2 (R00691, EC 4.2.1.51). Catalysed by prephenate dehydratase: pheA.
Starch <=> D-Glucose 1-phosphate. Starch + Orthophosphate <=> Amylose + D-Glucose 1-phosphate (R02111, EC 2.4.1.1). Catalysed by glycogen phosphorylase: D7I46_00750; 4-alpha-glucanotransferase: D7I46_00730, D7I46_08805.
UDP-alpha-D-galactose <=> UDP-alpha-D-galactofuranose (R00505, EC 5.4.99.9). Catalysed by UDP-galactopyranose mutase: glf (D7I46_07275).
D-Ribose 5-phosphate <=> 5-Phospho-alpha-D-ribose 1-diphosphate. ATP + D-Ribose 5-phosphate <=> AMP + 5-Phospho-alpha-D-ribose 1-diphosphate (R01049, EC 2.7.6.1). Catalysed by ribose-phosphate pyrophosphokinase: D7I46_05655, D7I46_07245.
2-Oxoadipate <=> Glutaryl-CoA. 2-Oxoadipate + CoA + NAD+ <=> Glutaryl-CoA + CO2 + NADH + H+ (R01933, EC 1.2.1.-). Catalysed by dihydrolipoyl dehydrogenase: lpdA.
Malonyl-[acyl-carrier protein] + Hexadecanoyl-[acp] <=> 3-Oxostearoyl-[acp]. Hexadecanoyl-[acp] + Malonyl-[acyl-carrier protein] <=> 3-Oxostearoyl-[acp] + Acyl-carrier protein + CO2 (R07762, EC 2.3.1.179). Catalysed by 3-oxoacyl-[acyl-carrier-protein] synthase II: fabF.
3-Oxostearoyl-[acp] <=> (3R)-3-Hydroxyoctadecanoyl-[acyl-carrier protein]. 3-Oxostearoyl-[acp] + NADPH + H+ <=> (3R)-3-Hydroxyoctadecanoyl-[acyl-carrier protein] + NADP+ (R07763, EC 1.1.1.100). Catalysed by 3-oxoacyl-[acyl-carrier protein] reductase: fabG, D7I46_01980.
(3R)-3-Hydroxyoctadecanoyl-[acyl-carrier protein] <=> (2E)-Octadecenoyl-[acp]. (3R)-3-Hydroxyoctadecanoyl-[acyl-carrier protein] <=> (2E)-Octadecenoyl-[acp] + H2O (R07764, EC 2.3.1.-, 4.2.1.-). Catalysed by 3-hydroxyacyl-[acyl-carrier-protein] dehydratase: fabZ.
(2E)-Octadecenoyl-[acp] <=> Octadecanoyl-[acyl-carrier protein]. (2E)-Octadecenoyl-[acp] + NADH + H+ <=> Octadecanoyl-[acyl-carrier protein] + NAD+ (R07765, EC 1.3.1.9). Catalysed by enoyl-[acyl-carrier protein] reductase I: fabI.
Octanoic acid <=> [Lipoyl-carrier protein E2]-N6-octanoyl-L-lysine. ATP + Octanoic acid + Lipoyl-carrier protein E2 <=> [Lipoyl-carrier protein E2]-N6-octanoyl-L-lysine + AMP + Diphosphate (R12429, EC 6.3.1.20). Catalysed by lipoate---protein ligase: D7I46_10275.
CoA <=> Acyl-carrier protein. CoA + Apo-[acyl-carrier protein] <=> Adenosine 3',5'-bisphosphate + Acyl-carrier protein (R01625, EC 2.7.8.7). Catalysed by holo-[acyl-carrier protein] synthase: D7I46_05445.
Propanoyl-CoA <=> Propanoyl phosphate. Propanoyl-CoA + Orthophosphate <=> Propanoyl phosphate + CoA (R00921, EC 2.3.1.8). Catalysed by phosphate acetyltransferase: pta.
L-Glutamate <=> L-Glutamine. L-Glutamine + H2O <=> L-Glutamate + Ammonia (R00256, EC 3.5.1.2, 6.3.5.5). Catalysed by carbamoyl-phosphate synthase small subunit: D7I46_05830; phosphoribosylformylglycinamidine synthase subunit PurQ / glutaminase: purQ.
L-Glutamate <=> D-Glutamate (R00260, EC 5.1.1.3). Catalysed by glutamate racemase: racE (D7I46_04305).
2-Oxoglutarate <=> L-Glutamate. 2 L-Glutamate + NADP+ <=> L-Glutamine + 2-Oxoglutarate + NADPH + H+ (R00114, EC 1.4.1.13). Catalysed by glutamate synthase (NADPH) small chain: D7I46_04325.
Pyridoxine <=> Pyridoxine phosphate. ATP + Pyridoxine <=> ADP + Pyridoxine phosphate (R01909, EC 2.7.1.35). Catalysed by pyridoxine kinase: D7I46_12760.
Ammonia <=> Carbamoyl phosphate. ATP + Ammonia + HCO3- <=> ADP + Carbamoyl phosphate + H2O (R00150, EC 2.7.2.2). Catalysed by carbamate kinase: arcC (D7I46_08125), arcC (D7I46_10330).
L-Aspartate <=> D-Aspartate (R00491, EC 5.1.1.13). Catalysed by aspartate racemase: D7I46_09755.
Pyruvate <=> Acetyl phosphate. Pyruvate + Orthophosphate + Oxygen <=> Acetyl phosphate + Hydrogen peroxide + CO2 (R00207, EC 1.2.3.3). Catalysed by pyruvate oxidase: spxB (D7I46_03300).
Acetyl phosphate <=> Acetate. Acetyl phosphate + H2O <=> Acetate + Orthophosphate (R00317, EC 3.6.1.7). Catalysed by acylphosphatase: D7I46_00390.
Pyruvate <=> Acetyl-CoA. Acetyl-CoA + Formate <=> CoA + Pyruvate (R00212, EC 2.3.1.54). Catalysed by formate C-acetyltransferase: pflB (D7I46_00605).
Pyruvate <=> (S)-Lactate. (S)-Lactate + NAD+ <=> Pyruvate + NADH + H+ (R00703, EC 1.1.1.27). Catalysed by L-lactate dehydrogenase: D7I46_03190.
Pyruvate <=> L-Cysteine. L-Cysteine + H2O <=> Hydrogen sulfide + Pyruvate + Ammonia (R00782, EC 4.4.1.13). Catalysed by cysteine-S-conjugate beta-lyase: D7I46_02535; cysteine-S-conjugate beta-lyase: D7I46_07665.
L-Cystine <=> Thiocysteine. L-Cystine + H2O <=> Pyruvate + Ammonia + Thiocysteine (R02408, EC 4.4.1.13). Catalysed by cysteine-S-conjugate beta-lyase: D7I46_02535; cysteine-S-conjugate beta-lyase: D7I46_07665.
D-Alanine <=> D-Alanyl-D-alanine. ATP + 2 D-Alanine <=> ADP + Orthophosphate + D-Alanyl-D-alanine (R01150, EC 6.3.2.4). Catalysed by D-alanine-D-alanine ligase: D7I46_12185.
D-Alanine <=> O-D-Alanyl-poly(ribitol phosphate). ATP + D-Alanine + Poly(ribitol phosphate) <=> AMP + Diphosphate + O-D-Alanyl-poly(ribitol phosphate) (R02718, EC 6.1.1.13). Catalysed by D-alanine--poly(phosphoribitol) ligase subunit 1: dltA (D7I46_04180); D-alanine--poly(phosphoribitol) ligase subunit 2: dltC (D7I46_04170).
L-Cysteine + [Enzyme]-cysteine <=> [Enzyme]-S-sulfanylcysteine. [Enzyme]-cysteine + L-Cysteine <=> [Enzyme]-S-sulfanylcysteine + L-Alanine (R07460, EC 2.8.1.7). Catalysed by cysteine desulfurase: D7I46_00025, D7I46_07250.
Phosphoenolpyruvate <=> Pyruvate. Nucleoside triphosphate + Pyruvate <=> NDP + Phosphoenolpyruvate (R02320, EC 2.7.1.40). Catalysed by pyruvate kinase: pyk.
2-Oxoglutarate <=> Succinyl-CoA. 2-Oxoglutarate + CoA + NAD+ <=> Succinyl-CoA + CO2 + NADH + H+ (R08549, EC 1.2.1.105). Catalysed by dihydrolipoyl dehydrogenase: lpdA.
D-Glutamate <=> D-Glutamine. D-Glutamine + H2O <=> D-Glutamate + Ammonia (R01579, EC 3.5.1.2). Catalysed by phosphoribosylformylglycinamidine synthase subunit PurQ / glutaminase: purQ.
(S)-Malate <=> (S)-Lactate. (S)-Malate <=> (S)-Lactate + CO2 (R11074, EC 4.1.1.101). Catalysed by malolactic enzyme: D7I46_00835.
(S)-3-Hydroxyisobutyrate <=> (S)-Methylmalonate semialdehyde. (S)-3-Hydroxyisobutyrate + NAD+ <=> (S)-Methylmalonate semialdehyde + NADH + H+ (R05066, EC 1.1.1.31). Catalysed by 3-hydroxyisobutyrate dehydrogenase: D7I46_09705.
2-Phenylacetamide <=> Phenylacetic acid. 2-Phenylacetamide + H2O <=> Phenylacetic acid + Ammonia (R02540, EC 3.5.1.4). Catalysed by amidase: D7I46_10860.
Mandelonitrile <=> Prunasin. Prunasin + H2O <=> Mandelonitrile + D-Glucose (R02558, EC 3.2.1.21). Catalysed by beta-glucosidase: D7I46_05760.
Prunasin <=> Amygdalin. Prunasin + D-Glucose <=> Amygdalin + H2O (R02985, EC 3.2.1.21). Catalysed by beta-glucosidase: D7I46_05760.
Quercetin <=> Isoquercitrin. Isoquercitrin + H2O <=> Quercetin + beta-D-Glucose (R13065, EC 3.2.1.21). Catalysed by beta-glucosidase: D7I46_05760.
GTP <=> Guanosine 3'-diphosphate 5'-triphosphate. ATP + GTP <=> AMP + Guanosine 3'-diphosphate 5'-triphosphate (R00429, EC 2.7.6.5). Catalysed by GTP diphosphokinase / guanosine-3',5'-bis(diphosphate) 3'-diphosphatase: D7I46_10620; GTP pyrophosphokinase: D7I46_05265, D7I46_12295.
Guanosine 3'-diphosphate 5'-triphosphate <=> Guanosine 3',5'-bis(diphosphate). Guanosine 3'-diphosphate 5'-triphosphate + H2O <=> Guanosine 3',5'-bis(diphosphate) + Orthophosphate (R03409, EC 3.6.1.11, 3.6.1.40). Catalysed by exopolyphosphatase / guanosine-5'-triphosphate,3'-diphosphate pyrophosphatase: D7I46_04730.
Guanosine 3',5'-bis(diphosphate) <=> GDP. Guanosine 3',5'-bis(diphosphate) + H2O <=> GDP + Diphosphate (R00336, EC 3.1.7.2). Catalysed by GTP diphosphokinase / guanosine-3',5'-bis(diphosphate) 3'-diphosphatase: D7I46_10620.
GDP <=> GTP. GTP + Pyruvate <=> GDP + Phosphoenolpyruvate (R00430, EC 2.7.1.40). Catalysed by pyruvate kinase: pyk.
Guanine <=> GMP. GMP + Diphosphate <=> Guanine + 5-Phospho-alpha-D-ribose 1-diphosphate (R01229, EC 2.4.2.22, 2.4.2.8). Catalysed by hypoxanthine phosphoribosyltransferase: hpt (D7I46_02375), hpt (D7I46_10140); xanthine phosphoribosyltransferase: D7I46_04025.
Xanthine <=> Xanthosine 5'-phosphate. Xanthosine 5'-phosphate + Diphosphate <=> Xanthine + 5-Phospho-alpha-D-ribose 1-diphosphate (R02142, EC 2.4.2.22, 2.4.2.8). Catalysed by hypoxanthine phosphoribosyltransferase: hpt; xanthine phosphoribosyltransferase: D7I46_04025.
Xanthosine <=> Xanthine. Xanthosine + Orthophosphate <=> Xanthine + alpha-D-Ribose 1-phosphate (R02297, EC 2.4.2.1). Catalysed by purine-nucleoside phosphorylase: deoD.
dGTP <=> dGMP. dGTP + H2O <=> dGMP + Diphosphate (R01855, EC 3.6.1.-). Catalysed by XTP/dITP diphosphohydrolase: D7I46_04300.
Deoxyguanosine <=> Guanine. Deoxyguanosine + Orthophosphate <=> Guanine + 2-Deoxy-D-ribose 1-phosphate (R01969, EC 2.4.2.1). Catalysed by purine-nucleoside phosphorylase: deoD.
GTP <=> dGTP. GTP + Formate <=> dGTP + CO2 + H2O (R11633, EC 1.1.98.6). Catalysed by ribonucleoside-triphosphate reductase (formate): D7I46_11540.
Dihydrofolate <=> Folate. Dihydrofolate + NAD+ <=> Folate + NADH + H+ (R02235, EC 1.5.1.3). Catalysed by dihydrofolate reductase: D7I46_04010.
Folate <=> Tetrahydrofolate. Tetrahydrofolate + 2 NAD+ <=> Folate + 2 NADH + 2 H+ (R00937, EC 1.5.1.3). Catalysed by dihydrofolate reductase: D7I46_04010.
Folinic acid <=> 5,10-Methenyltetrahydrofolate. ATP + Folinic acid + H+ <=> ADP + Orthophosphate + 5,10-Methenyltetrahydrofolate (R02301, EC 6.3.3.2). Catalysed by 5-formyltetrahydrofolate cyclo-ligase: D7I46_10875.
Tetrahydrofolate <=> 10-Formyltetrahydrofolate. L-Methionyl-tRNA + 10-Formyltetrahydrofolate <=> Tetrahydrofolate + N-Formylmethionyl-tRNA (R03940, EC 2.1.2.9). Catalysed by methionyl-tRNA formyltransferase: D7I46_07480.
Tetrahydrofolate <=> 5,10-Methenyltetrahydrofolate. 5'-Phosphoribosylglycinamide + 5,10-Methenyltetrahydrofolate + H2O <=> 5'-Phosphoribosyl-N-formylglycinamide + Tetrahydrofolate (R04326, EC 2.1.2.2). Catalysed by phosphoribosylglycinamide formyltransferase 1: purN.
Folate <=> Tetrahydrofolate. Tetrahydrofolate + 2 NADP+ <=> Folate + 2 NADPH + 2 H+ (R00940, EC 1.5.1.3). Catalysed by dihydrofolate reductase: D7I46_04010.
Dihydrofolate <=> Folate. Dihydrofolate + NADP+ <=> Folate + NADPH + H+ (R02236, EC 1.5.1.3). Catalysed by dihydrofolate reductase: D7I46_04010.
Adenosine <=> Adenine. Adenosine + Orthophosphate <=> Adenine + alpha-D-Ribose 1-phosphate (R01561, EC 2.4.2.1). Catalysed by purine-nucleoside phosphorylase: deoD.
AMP <=> Adenine. AMP + Diphosphate <=> Adenine + 5-Phospho-alpha-D-ribose 1-diphosphate (R00190, EC 2.4.2.7). Catalysed by adenine phosphoribosyltransferase: D7I46_00555.
dATP <=> dADP. dATP + Pyruvate <=> dADP + Phosphoenolpyruvate (R01138, EC 2.7.1.40). Catalysed by pyruvate kinase: pyk.
dADP <=> dAMP. ATP + dAMP <=> ADP + dADP (R01547, EC 2.7.4.3). Catalysed by adenylate kinase: D7I46_08410.
Deoxyadenosine <=> Deoxyinosine. Deoxyadenosine + H2O <=> Deoxyinosine + Ammonia (R02556, EC 3.5.4.4). Catalysed by adenosine deaminase: D7I46_11650.
Deoxyadenosine <=> Adenine. Deoxyadenosine + Orthophosphate <=> Adenine + 2-Deoxy-D-ribose 1-phosphate (R02557, EC 2.4.2.1). Catalysed by purine-nucleoside phosphorylase: deoD.
ATP <=> dATP. ATP + Formate <=> dATP + CO2 + H2O (R11634, EC 1.1.98.6). Catalysed by ribonucleoside-triphosphate reductase (formate): D7I46_11540.
L-Methionine <=> L-Methionine S-oxide. L-Methionine + Thioredoxin disulfide + H2O <=> L-Methionine S-oxide + Thioredoxin (R02025, EC 1.8.4.14). Catalysed by L-methionine (R)-S-oxide reductase: D7I46_09345.
Cob(I)yrinate a,c diamide <=> Adenosyl cobyrinate a,c diamide. Cob(I)yrinate a,c diamide + ATP <=> Adenosyl cobyrinate a,c diamide + Triphosphate (R05220, EC 2.5.1.17). Catalysed by cob(I)alamin adenosyltransferase: D7I46_08675.
1-(5'-Phosphoribosyl)-5-amino-4-imidazolecarboxamide <=> 5-Amino-4-imidazolecarboxyamide. 1-(5'-Phosphoribosyl)-5-amino-4-imidazolecarboxamide + Diphosphate <=> 5-Amino-4-imidazolecarboxyamide + 5-Phospho-alpha-D-ribose 1-diphosphate (R04378, EC 2.4.2.7). Catalysed by adenine phosphoribosyltransferase: D7I46_00555.
Hypoxanthine <=> Deoxyinosine. Deoxyinosine + Orthophosphate <=> Hypoxanthine + 2-Deoxy-D-ribose 1-phosphate (R02748, EC 2.4.2.1). Catalysed by purine-nucleoside phosphorylase: deoD.
IMP <=> Hypoxanthine. IMP + Diphosphate <=> Hypoxanthine + 5-Phospho-alpha-D-ribose 1-diphosphate (R01132, EC 2.4.2.8). Catalysed by hypoxanthine phosphoribosyltransferase: hpt.
IMP <=> GMP. IMP + Ammonia + NADP+ <=> GMP + NADPH + H+ (R01134, EC 1.7.1.7). Catalysed by GMP reductase: guaC (D7I46_04060).
Dimethylallyl diphosphate <=> tRNA containing 6-isopentenyladenosine. Dimethylallyl diphosphate + tRNA adenine <=> Diphosphate + tRNA containing 6-isopentenyladenosine (R01122, EC 2.5.1.75). Catalysed by tRNA dimethylallyltransferase: miaA (D7I46_00515).
3-Methyl-2-oxobutanoic acid <=> L-Valine. L-Valine + Pyruvate <=> 3-Methyl-2-oxobutanoic acid + L-Alanine (R01215, EC 2.6.1.66). Catalysed by alanine-synthesizing transaminase: D7I46_10835.
2-Oxobutanoate <=> Propanoyl-CoA. 2-Oxobutanoate + CoA <=> Propanoyl-CoA + Formate (R06987, EC 2.3.1.54). Catalysed by formate C-acetyltransferase: pflB.
alpha-D-Glucose <=> D-Fructose (R00878, EC 5.3.1.5). Catalysed by xylose isomerase: xylA (D7I46_02965).
D-Fructose <=> D-Fructose 6-phosphate. ATP + D-Fructose <=> ADP + D-Fructose 6-phosphate (R00760, EC 2.7.1.4). Catalysed by fructokinase: D7I46_02510.
D-Fructose 1-phosphate <=> Glycerone phosphate. D-Fructose 1-phosphate <=> Glycerone phosphate + D-Glyceraldehyde (R02568, EC 4.1.2.13). Catalysed by fructose-bisphosphate aldolase, class II: D7I46_04530, D7I46_07560.
D-Fructose 1-phosphate <=> D-Fructose 1,6-bisphosphate. ATP + D-Fructose 1-phosphate <=> ADP + D-Fructose 1,6-bisphosphate (R13203, EC 2.7.1.56). Catalysed by 1-phosphofructokinase: pfkB (D7I46_04925).
D-Mannose <=> D-Mannose 6-phosphate. Protein N(pi)-phospho-L-histidine + D-Mannose <=> Protein histidine + D-Mannose 6-phosphate (R02630, EC 2.7.1.191). Catalysed by mannose PTS system EIIAB component: D7I46_06310; mannose PTS system EIIC component: D7I46_06315; mannose PTS system EIID component: D7I46_06320.
D-Fructose <=> D-Fructose 1-phosphate. Protein N(pi)-phospho-L-histidine + D-Fructose <=> Protein histidine + D-Fructose 1-phosphate (R03232, EC 2.7.1.202). Catalysed by fructose PTS system EIIA component: D7I46_04535; fructose PTS system EIIB component: D7I46_04525; fructose PTS system EIIBC or EIIC component: D7I46_04520, D7I46_04920, D7I46_05390.
alpha-D-Glucose <=> beta-D-Glucose (R01602, EC 5.1.3.3). Catalysed by aldose 1-epimerase: D7I46_02995, D7I46_07885.
beta-D-Glucose <=> beta-D-Glucose 6-phosphate. ATP + beta-D-Glucose <=> ADP + beta-D-Glucose 6-phosphate (R01600, EC 2.7.1.2). Catalysed by glucokinase: D7I46_08080.
alpha-D-Glucose 6-phosphate <=> alpha-D-Glucose. Protein N(pi)-phospho-L-histidine + D-Glucose <=> Protein histidine + alpha-D-Glucose 6-phosphate (R02738, EC 2.7.1.199). Catalysed by sugar PTS system EIIA component: D7I46_12710.
Cytidine <=> Uridine. Cytidine + H2O <=> Uridine + Ammonia (R01878, EC 3.5.4.5). Catalysed by cytidine deaminase: D7I46_02720.
Cytidine <=> Cytosine. Cytidine + Orthophosphate <=> Cytosine + alpha-D-Ribose 1-phosphate (R02296, EC 2.4.2.2). Catalysed by pyrimidine-nucleoside phosphorylase: D7I46_02705.
CMP <=> Cytidine. ATP + Cytidine <=> ADP + CMP (R00513, EC 2.7.1.48). Catalysed by uridine kinase: D7I46_06170.
CMP <=> Cytidine. UTP + Cytidine <=> UDP + CMP (R00516). Catalysed by uridine kinase: D7I46_06170.
CMP <=> Cytidine. GTP + Cytidine <=> GDP + CMP (R00517, EC 2.7.1.48). Catalysed by uridine kinase: D7I46_06170.
CMP <=> Cytidine. dATP + Cytidine <=> dADP + CMP (R01548). Catalysed by uridine kinase: D7I46_06170.
CMP <=> Cytidine. dGTP + Cytidine <=> dGDP + CMP (R02091). Catalysed by uridine kinase: D7I46_06170.
CMP <=> Cytidine. dCTP + Cytidine <=> dCDP + CMP (R02371). Catalysed by uridine kinase: D7I46_06170.
CMP <=> Cytidine. dUTP + Cytidine <=> dUDP + CMP (R02372). Catalysed by uridine kinase: D7I46_06170.
CDP <=> CMP. ATP + CMP <=> ADP + CDP (R00512, EC 2.7.4.25). Catalysed by CMP/dCMP kinase: D7I46_06295.
dUDP <=> dUMP. ATP + dUMP <=> ADP + dUDP (R02098, EC 2.7.4.9). Catalysed by dTMP kinase: D7I46_12535.
dUMP <=> dCMP. dCMP + H2O <=> dUMP + Ammonia (R01663, EC 3.5.4.12). Catalysed by dCMP deaminase: D7I46_04080.
dUTP <=> UTP. UTP + Formate <=> dUTP + CO2 + H2O (R11635, EC 1.1.98.6). Catalysed by ribonucleoside-triphosphate reductase (formate): D7I46_11540.
CTP <=> dCTP. CTP + Formate <=> dCTP + CO2 + H2O (R11636, EC 1.1.98.6). Catalysed by ribonucleoside-triphosphate reductase (formate): D7I46_11540.
L-Serine <=> Dehydroalanine. L-Serine <=> Dehydroalanine + H2O (R00590, EC 4.3.1.17). Catalysed by L-serine dehydratase: sdaAA, sdaAB.
L-Serine <=> 5,10-Methylenetetrahydromethanopterin. L-Serine + 5,6,7,8-Tetrahydromethanopterin <=> 5,10-Methylenetetrahydromethanopterin + Glycine + H2O (R09099, EC 2.1.2.1). Catalysed by glycine hydroxymethyltransferase: D7I46_00380.
Chitobiose <=> N-Acetyl-D-glucosamine. Chitobiose + H2O <=> 2 N-Acetyl-D-glucosamine (R00022, EC 3.2.1.52). Catalysed by hexosaminidase: D7I46_02485.
Hydroxyproline <=> L-1-Pyrroline-3-hydroxy-5-carboxylate. Hydroxyproline + NAD+ <=> L-1-Pyrroline-3-hydroxy-5-carboxylate + NADH + H+ (R03291, EC 1.5.1.2). Catalysed by pyrroline-5-carboxylate reductase: D7I46_07455.
Hydroxyproline <=> L-1-Pyrroline-3-hydroxy-5-carboxylate. Hydroxyproline + NADP+ <=> L-1-Pyrroline-3-hydroxy-5-carboxylate + NADPH + H+ (R03293, EC 1.5.1.2). Catalysed by pyrroline-5-carboxylate reductase: D7I46_07455.
alpha-D-Ribose 1-phosphate <=> D-Ribose 5-phosphate (R01057, EC 5.4.2.7). Catalysed by phosphopentomutase: D7I46_05090.
UMP <=> Uracil. UMP + Diphosphate <=> Uracil + 5-Phospho-alpha-D-ribose 1-diphosphate (R00966, EC 2.4.2.9). Catalysed by uracil phosphoribosyltransferase: D7I46_07650; pyrimidine operon attenuation protein / uracil phosphoribosyltransferase: pyrR (D7I46_05845).
UMP <=> Uridine. UTP + Uridine <=> UDP + UMP (R00967). Catalysed by uridine kinase: D7I46_06170.
UMP <=> Uridine. GTP + Uridine <=> GDP + UMP (R00968, EC 2.7.1.48). Catalysed by uridine kinase: D7I46_06170.
UMP <=> Uridine. ITP + Uridine <=> IDP + UMP (R00970). Catalysed by uridine kinase: D7I46_06170.
UMP <=> Uridine. dGTP + Uridine <=> dGDP + UMP (R01880). Catalysed by uridine kinase: D7I46_06170.
UMP <=> Uridine. dTTP + Uridine <=> dTDP + UMP (R02097). Catalysed by uridine kinase: D7I46_06170.
UMP <=> Uridine. dCTP + Uridine <=> dCDP + UMP (R02327). Catalysed by uridine kinase: D7I46_06170.
UMP <=> Uridine. dUTP + Uridine <=> dUDP + UMP (R02332). Catalysed by uridine kinase: D7I46_06170.
Thiamin diphosphate <=> Thiamin monophosphate. Thiamin diphosphate + H2O <=> Thiamin monophosphate + Orthophosphate (R00615, EC 3.6.1.-). Catalysed by ribosome biogenesis GTPase / thiamine phosphate phosphatase: rsgA.
Thiamin diphosphate <=> Thiamin triphosphate. Thiamin diphosphate + ADP <=> Thiamin triphosphate + AMP (R11319, EC 2.7.4.3). Catalysed by adenylate kinase: D7I46_08410.
Inositol 1-phosphate <=> myo-Inositol. Inositol 1-phosphate + H2O <=> myo-Inositol + Orthophosphate (R01185, EC 3.1.3.25). Catalysed by myo-inositol-1(or 4)-monophosphatase: D7I46_00080.
2-Polyprenyl-6-methoxy-1,4-benzoquinone <=> 2-Polyprenyl-3-methyl-6-methoxy-1,4-benzoquinone. 2-Polyprenyl-6-methoxy-1,4-benzoquinone + S-Adenosyl-L-methionine <=> 2-Polyprenyl-3-methyl-6-methoxy-1,4-benzoquinone + S-Adenosyl-L-homocysteine (R08774). Catalysed by demethylmenaquinone methyltransferase / 2-methoxy-6-polyprenyl-1,4-benzoquinol methylase: D7I46_06195.
Links Ubiquinol and Ubiquinone. 2 Ubiquinol + Oxygen + 4 H+ <=> 2 Ubiquinone + 2 H2O + 4 H+ (R11325, EC 7.1.1.7). Catalysed by cytochrome bd ubiquinol oxidase subunit I: D7I46_00765; cytochrome bd ubiquinol oxidase subunit II: cydB (D7I46_00770).
UDP-N-acetylmuramoyl-L-alanyl-gamma-D-glutamyl-meso-2,6-diaminopimelate <=> UDP-N-acetylmuramoyl-L-alanyl-D-glutamyl-6-carboxy-L-lysyl-D-alanyl-D-alanine. ATP + UDP-N-acetylmuramoyl-L-alanyl-gamma-D-glutamyl-meso-2,6-diaminopimelate + D-Alanyl-D-alanine <=> ADP + Orthophosphate + UDP-N-acetylmuramoyl-L-alanyl-D-glutamyl-6-carboxy-L-lysyl-D-alanyl-D-alanine (R04617, EC 6.3.2.10). Catalysed by UDP-N-acetylmuramoyl-tripeptide--D-alanyl-D-alanine ligase: D7I46_12195.
UDP-N-acetylmuramoyl-L-alanyl-D-glutamyl-6-carboxy-L-lysyl-D-alanyl-D-alanine <=> Undecaprenyl-diphospho-N-acetylmuramoyl-L-alanyl-D-glutamyl-meso-2,6-diaminopimeloyl-D-alanyl-D-alanine. UDP-N-acetylmuramoyl-L-alanyl-D-glutamyl-6-carboxy-L-lysyl-D-alanyl-D-alanine + di-trans,poly-cis-Undecaprenyl phosphate <=> UMP + Undecaprenyl-diphospho-N-acetylmuramoyl-L-alanyl-D-glutamyl-meso-2,6-diaminopimeloyl-D-alanyl-D-alanine (R05630, EC 2.7.8.13). Catalysed by phospho-N-acetylmuramoyl-pentapeptide-transferase: D7I46_05290.
Undecaprenyl-diphospho-N-acetylmuramoyl-L-alanyl-D-glutamyl-meso-2,6-diaminopimeloyl-D-alanyl-D-alanine <=> Undecaprenyl-diphospho-N-acetylmuramoyl-(N-acetylglucosamine)-L-alanyl-D-glutamyl-meso-2,6-diaminopimeloyl-D-alanyl-D-alanine. Undecaprenyl-diphospho-N-acetylmuramoyl-L-alanyl-D-glutamyl-meso-2,6-diaminopimeloyl-D-alanyl-D-alanine + UDP-N-acetyl-alpha-D-glucosamine <=> Undecaprenyl-diphospho-N-acetylmuramoyl-(N-acetylglucosamine)-L-alanyl-D-glutamyl-meso-2,6-diaminopimeloyl-D-alanyl-D-alanine + UDP (R05032, EC 2.4.1.227). Catalysed by UDP-N-acetylglucosamine--N-acetylmuramyl-(pentapeptide) pyrophosphoryl-undecaprenol N-acetylglucosamine transferase: murG (D7I46_05790).
Sucrose <=> D-Glucose + D-Fructose. Sucrose + H2O <=> D-Fructose + D-Glucose (R00801, EC 3.2.1.20). Catalysed by alpha-glucosidase: D7I46_06245.
alpha,alpha-Trehalose <=> D-Glucose. alpha,alpha-Trehalose + Orthophosphate <=> D-Glucose + beta-D-Glucose 1-phosphate (R02727, EC 2.4.1.64). Catalysed by alpha,alpha-trehalose phosphorylase: D7I46_12835.
Cellobiose <=> D-Glucose. Cellobiose + H2O <=> 2 D-Glucose (R00306, EC 3.2.1.21). Catalysed by beta-glucosidase: D7I46_05760.
Cellodextrin <=> Cellobiose. Cellodextrin + (n-2) H2O <=> (n-2) D-Glucose + Cellobiose (R02887, EC 3.2.1.21). Catalysed by beta-glucosidase: D7I46_05760.
beta-D-Glucoside <=> D-Glucose. beta-D-Glucoside + H2O <=> D-Glucose + ROH (R03527, EC 3.2.1.21). Catalysed by beta-glucosidase: D7I46_05760.
O-Succinyl-L-homoserine <=> 2-Oxobutanoate. O-Succinyl-L-homoserine + H2O <=> 2-Oxobutanoate + Succinate + Ammonia (R00999, EC 2.5.1.48). Catalysed by cystathionine gamma-synthase: D7I46_07670.
O-Succinyl-L-homoserine <=> L-Homocysteine. O-Succinyl-L-homoserine + Hydrogen sulfide <=> L-Homocysteine + Succinate (R01288, EC 2.5.1.48). Catalysed by cystathionine gamma-synthase: D7I46_07670.
(Indol-3-yl)acetamide <=> Indole-3-acetate. (Indol-3-yl)acetamide + H2O <=> Indole-3-acetate + Ammonia (R03096, EC 3.5.1.4). Catalysed by amidase: D7I46_10860.
Nicotinate D-ribonucleotide <=> Nicotinate. Nicotinate D-ribonucleotide + Diphosphate + ADP + Orthophosphate <=> Nicotinate + 5-Phospho-alpha-D-ribose 1-diphosphate + ATP + H2O + H+ (R01724, EC 6.3.4.21). Catalysed by nicotinate phosphoribosyltransferase: D7I46_03650.
Nicotinate D-ribonucleoside <=> Nicotinate. Nicotinate D-ribonucleoside + Orthophosphate <=> Nicotinate + alpha-D-Ribose 1-phosphate + H+ (R02295, EC 2.4.2.1). Catalysed by purine-nucleoside phosphorylase: deoD.
NAD+ <=> NADP+. ATP + NAD+ <=> ADP + NADP+ (R00104, EC 2.7.1.23). Catalysed by NAD+ kinase: D7I46_12300.
dGDP <=> dGTP. dGTP + Pyruvate <=> dGDP + Phosphoenolpyruvate (R01858, EC 2.7.1.40). Catalysed by pyruvate kinase: pyk.
dGDP <=> dGMP. ATP + dGMP <=> ADP + dGDP (R02090, EC 2.7.4.8). Catalysed by guanylate kinase: D7I46_07510.
dCDP <=> dCMP. ATP + dCMP <=> ADP + dCDP (R01665, EC 2.7.4.25). Catalysed by CMP/dCMP kinase: D7I46_06295.
L-Alanine <=> D-Alanine (R00401, EC 5.1.1.1). Catalysed by alanine racemase: D7I46_05440.
L-Citrulline <=> L-Arginine. L-Arginine + H2O <=> L-Citrulline + Ammonia (R00552, EC 3.5.3.6). Catalysed by arginine deiminase: arcA (D7I46_08140).
4-Guanidinobutanamide <=> 4-Guanidinobutanoate. 4-Guanidinobutanamide + H2O <=> 4-Guanidinobutanoate + Ammonia (R03180, EC 3.5.1.4). Catalysed by amidase: D7I46_10860.
Indole <=> L-Tryptophan. L-Serine + Indole <=> L-Tryptophan + H2O (R00674, EC 4.2.1.20). Catalysed by tryptophan synthase alpha chain: D7I46_02670; tryptophan synthase beta chain: trpB.
Pyridoxamine phosphate <=> Pyridoxamine. ATP + Pyridoxamine <=> ADP + Pyridoxamine phosphate (R02493, EC 2.7.1.35). Catalysed by pyridoxine kinase: D7I46_12760.
D-Gluconic acid <=> 6-Phospho-D-gluconate. ATP + D-Gluconic acid <=> ADP + 6-Phospho-D-gluconate (R01737, EC 2.7.1.12). Catalysed by gluconokinase: gntK (D7I46_09275).
O-Phospho-L-serine <=> L-Cysteine. O-Phospho-L-serine + Hydrogen sulfide <=> L-Cysteine + Orthophosphate (R07274, EC 2.5.1.47). Catalysed by cysteine synthase: cysK.
Thymine <=> Thymidine. Thymidine + Orthophosphate <=> Thymine + 2-Deoxy-D-ribose 1-phosphate (R01570, EC 2.4.2.2). Catalysed by pyrimidine-nucleoside phosphorylase: D7I46_02705.
Thymidine <=> dTMP. ATP + Thymidine <=> ADP + dTMP (R01567, EC 2.7.1.21). Catalysed by thymidine kinase: D7I46_00340.
Biotin <=> Biotinyl-5'-AMP. ATP + Biotin <=> Diphosphate + Biotinyl-5'-AMP (R01074, EC 6.3.4.15). Catalysed by BirA family transcriptional regulator, biotin operon repressor / biotin---[acetyl-CoA-carboxylase] ligase: D7I46_04640, D7I46_07535.
Biotinyl-5'-AMP <=> Holo-[carboxylase]. Biotinyl-5'-AMP + Apo-[carboxylase] <=> AMP + Holo-[carboxylase] (R05145, EC 6.3.4.15). Catalysed by BirA family transcriptional regulator, biotin operon repressor / biotin---[acetyl-CoA-carboxylase] ligase: D7I46_04640, D7I46_07535.
Starch <=> Dextrin. Starch <=> Dextrin + Maltose (R02112, EC 3.2.1.1, 3.2.1.133). Catalysed by alpha-amylase: D7I46_06250; cyclomaltodextrinase / maltogenic alpha-amylase / neopullulanase: D7I46_06270.
Cyclomaltodextrin <=> Maltodextrin. Cyclomaltodextrin + H2O <=> Maltodextrin (R03122, EC 3.2.1.54). Catalysed by cyclomaltodextrinase / maltogenic alpha-amylase / neopullulanase: D7I46_06270.
Maltodextrin <=> Maltose. Maltodextrin + H2O <=> Maltose (R11262, EC 3.2.1.1, 3.2.1.133). Catalysed by alpha-amylase: D7I46_06250; cyclomaltodextrinase / maltogenic alpha-amylase / neopullulanase: D7I46_06270.
Maltose <=> D-Glucose. Maltose + H2O <=> 2 D-Glucose (R00028, EC 3.2.1.20). Catalysed by alpha-glucosidase: D7I46_06245.
Maltose <=> D-Glucose. Maltose + Orthophosphate <=> D-Glucose + beta-D-Glucose 1-phosphate (R01555, EC 2.4.1.8). Catalysed by maltose phosphorylase: D7I46_06240.

This pathway is Metabolic pathways - Lactococcus allomyrinae.
KEGG pathway lact01100
